One subsystem of Path2Models BMID000000141653, a genome-scale metabolic model of Caldisericum exile (strain DSM 21853 / NBRC 104410 / AZM16c01): 12 reactions and 11 genes.
The model assigns no subsystems; reactions are grouped by the KEGG pathway of their KEGG reaction, so a group may be only a fragment of its pathway. Arrows are two-way because the pipeline did not curate directions.

1. alpha-D-Glucose 6-phosphate ketol-isomerase, EC 5.3.1.9
   beta-D-fructofuranose 6-phosphate(2-) <=> alpha-D-glucose 6-phosphate(2-)  (intracellular)
   Genes: CSE_09110

2. ATP:alpha-D-glucose 6-phosphotransferase, EC 2.7.1.1, 2.7.1.2
   H(+) + alpha-D-glucose 6-phosphate(2-) + ADP <=> ATP + alpha-D-glucose  (intracellular)
   Genes: CSE_10060

3. maltose glucohydrolase, EC 3.2.1.20
   maltose + H2O <=> 2 alpha-D-glucose  (intracellular)
   Genes: CSE_09410

4. alpha-D-Glucose 6-phosphate phosphohydrolase, EC 3.1.3.9
   H2O + alpha-D-glucose 6-phosphate(2-) <=> phosphate + alpha-D-glucose  (intracellular)
   Genes: CSE_10060

5. UDPglucose:D-glucose-6-phosphate 1-alpha-D-glucosyltransferase, EC 2.4.1.15
   H(+) + UDP + alpha,alpha-trehalose 6-phosphate(2-) <=> alpha-D-glucose 6-phosphate(2-) + UDP-D-glucose(2-)  (intracellular)
   Genes: CSE_06710

6. UTP:alpha-D-glucose-1-phosphate uridylyltransferase, EC 2.7.7.9
   H(+) + diphosphate(3-) + UDP-D-glucose(2-) <=> H(+) + UTP (3-) + alpha-D-glucose 1-phosphate(2-)  (intracellular)
   Genes: CSE_05480

7. ATP:alpha-D-glucose-1-phosphate adenylyltransferase, EC 2.7.7.27
   H(+) + ATP + alpha-D-glucose 1-phosphate(2-) <=> diphosphate(3-) + ADP-D-glucose  (intracellular)
   Genes: CSE_10880

8. ADP-glucose:1,4-alpha-D-glucan 4-alpha-D-glucosyltransferase, EC 2.4.1.21
   linear maltodextrin + ADP <=> ADP-D-glucose + linear maltodextrin  (intracellular)
   Genes: CSE_09090

9. 1,4-alpha-D-Glucan:1,4-alpha-D-glucan 4-alpha-D-glycosyltransferase, EC 2.4.1.25
   maltose <=> D-glucopyranose + linear maltodextrin  (intracellular)
   Genes: CSE_09410

10. ADP-glucose: D-glucose 1-alpha-D-glucosyltransferase, EC 2.4.1.245
   H(+) + alpha,alpha-trehalose + ADP <=> D-glucopyranose + ADP-D-glucose  (intracellular)
   Genes: CSE_06690

11. Trehalose-6-phosphate phosphohydrolase, EC 3.1.3.12
   H2O + alpha,alpha-trehalose 6-phosphate(2-) <=> alpha,alpha-trehalose + phosphate  (intracellular)
   Genes: CSE_06710

12. 1,4-(1,3;1,4)-beta-D-Glucan 4-glucanohydrolase, EC 3.2.1.4, 3.2.1.91
   H2O + Cellulose <=> cellobiose + Cellulose  (intracellular)
   Genes: CSE_09320 or CSE_09330 or CSE_09340

Subsystem: Starch and sucrose metabolism